Histidine metabolism in an organism or community that the file does not name
Subsystem of iJM658 (Fxe/biomodels), a genome-scale metabolic model of an organism or community that the file does not name. It holds 10 reactions and 10 genes.

reaction | equation | compartment | EC | gene rule | PMID
R01071: ATP phosphoribosyltransferase (hisG) | PPi + PRBATP ⇌ ATP + PRPP | cytosol | - | CgS9114_06940 | -
R04035: phosphoribosyl-ATP pyrophosphohydrolase (hisIE) | H2O + PRBATP → PRBAMP + PPi + H | cytosol | - | CgS9114_06935 | -
R04037: phosphoribosyl-AMP cyclohydrolase (hisIE) | PRBAMP + H2O → PRFP | cytosol | - | CgS9114_07641 | -
R04640: phosphoribosylformimino-5-aminoimidazole carboxamide ribotide isomerase (hisA) | PRFP → PRLP | cytosol | - | CgS9114_07656 | -
R04558: glutamine amidotransferase (hisH) and cyclase (hisF) | PRLP + GLN → GLU + H + DIMGP + AICAR | cytosol | - | CgS9114_07646 and CgS9114_07661 | -
R03457: imidazoleglycerol-phosphate dehydratase (hisB) | DIMGP → H2O + IMACP | cytosol | - | CgS9114_07676 | -
R03243: histidinol-phosphate aminotransferase (hisC) | GLU + IMACP ⇌ AKG + HISOLP | cytosol | - | CgS9114_11791 | -
R03013: histidinol-phosphatase | H2O + HISOLP → PI + HISOL | cytosol | - | CgS9114_13021 | -
R03012: histidinol dehydrogenase (hisD) | NAD + HISOL → H + NADH + HISTIDINAL | cytosol | - | CgS9114_07686 | -
R01163: histidinol dehydrogenase (hisD) | NAD + H2O + HISTIDINAL → HIS + 2 H + NADH | cytosol | - | CgS9114_07686 | -